Pathway: Integrated stress response (ISR) signaling pathway - Streptacidiphilus sp. PB12-B1b
KEGG pathway stpz04156
Organism: Streptacidiphilus sp. PB12-B1b (Prokaryotes > Bacteria > Actinomycetota > Kitasatosporales)
Projected from a reference pathway through KEGG orthologs, so not all of it need apply to this organism.
Only part of this genome's gene assignments is listed here.
Class: Cellular Processes > Cell growth and death

[Genes]
- groL (GXW83_03280): chaperonin GroEL [K04077; EC 5.6.1.7]
- groL (GXW83_29875): chaperonin GroEL [K04077; EC 5.6.1.7]
